Fatty acid biosynthesis in Escherichia coli APEC O1
Subsystem of AGORA2 Escherichia coli APEC O1, a genome-scale metabolic model of Escherichia coli APEC O1, version 2.01. It holds 3 reactions and 2 genes.

reaction | equation | compartment | EC | gene rule | PMID
HOPC4OR: 3-Hydroxy-OPC4-CoA :NAD+ Oxidoreductase | 3-Hydroxy-OPC4-CoA + NAD+ ⇌ 3-Oxo-OPC4-CoA + H+ + NADH | cytosol | - | APECO1_RS12990 or APECO1_RS21985 | -
HOPC6OR: 3-Hydroxy-OPC6-CoA:NAD+ Oxidoreductase | 3-Hydroxy-OPC6-CoA + NAD+ ⇌ 3-Oxo-OPC6-CoA + H+ + NADH | cytosol | - | APECO1_RS21985 or APECO1_RS12990 | -
HOPC8OR: 3-Hydroxy-OPC8-CoA:NAD+ Oxidoreductase | 3-Hydroxy-OPC8-CoA + NAD+ ⇌ 3-Oxo-OPC8-CoA + H+ + NADH | cytosol | - | APECO1_RS12990 or APECO1_RS21985 | -

Genes: APECO1_RS12990, APECO1_RS21985